Cysteine and methionine metabolism in Lacticaseibacillus rhamnosus
Subsystem of Lactobacillus rhamnosus strain Lrh33 (Tjmoutinho/Lactobacillus), a genome-scale metabolic model of Lacticaseibacillus rhamnosus. It holds 10 reactions and 16 genes.
The model file names no subsystems; reactions are grouped by the subsystem or pathway that their identifiers have in BiGG, VMH, KEGG or MetaCyc, so a group may be only a fragment of its pathway.

- Acetyl-CoA + L-Serine -> CoA + O-Acetyl-L-serine in the cytosol. acetyl-CoA:L-serine O-acetyltransferase (EC 2.3.1.30), encoded by 47715_._171_._peg_._1826.
- H2S + O-Acetyl-L-serine -> Acetate + L-Cysteine in the cytosol. O3-acetyl-L-serine:hydrogen-sulfide 2-amino-2-carboxyethyltransferase (EC 2.5.1.47, 2.5.1.65), encoded by 47715_._171_._peg_._668.
- H2O + L-Cysteine -> NH3 + Pyruvate + H+ + H2S in the cytosol. L-Cysteine hydrogen-sulfide-lyase (deaminating; pyruvate-forming) (EC 4.1.99.1, 4.4.1.1, 4.4.1.28), encoded by (47715_._171_._peg_._1827 or 47715_._171_._peg_._672) or 47715_._171_._peg_._1186.
- H2O + 5-Methylthioadenosine <-> Adenine + 5-Methylthio-D-ribose in the cytosol. Methylthioadenosine methylthioribohydrolase (EC 3.2.2.16, 3.2.2.9), encoded by (47715_._171_._peg_._2636 or 47715_._171_._peg_._3261) and (47715_._171_._peg_._2636 or 47715_._171_._peg_._3261).
- H2O + S-Adenosyl-homocysteine <-> Adenine + S-Ribosylhomocysteine in the cytosol. S-Adenosyl-L-homocysteine homocysteinylribohydrolase (EC 3.2.2.9), encoded by (47715_._171_._peg_._2636 or 47715_._171_._peg_._3261) and (47715_._171_._peg_._2636 or 47715_._171_._peg_._3261).
- Homocysteine + 5-Methyltetrahydropteroyltri-L-glutamate <-> L-Methionine + Tetrahydropteroyltri-L-glutamate in the cytosol. 5-Methyltetrahydropteroyltri-L-glutamate:L-homocysteine S-methyltransferase (EC 2.1.1.14), encoded by 47715_._171_._peg_._940.
- H2O + ATP + L-Methionine -> Phosphate + PPi + S-Adenosyl-L-methionine + H+ in the cytosol. ATP:L-methionine S-adenosyltransferase (EC 2.5.1.6), encoded by 47715_._171_._peg_._3243.
- L-Glutamate + 4-methylthio 2-oxobutyrate <-> 2-Oxoglutarate + L-Methionine in the cytosol. 2-keto-4-methylthiobutyrate transamination (EC 2.6.1.5, 2.6.1.57), encoded by 47715_._171_._peg_._3239 or 47715_._171_._peg_._3240.
- NAD + 3-Mercaptolactate <-> NADH + H+ + Mercaptopyruvate in the cytosol. 3-Mercaptolactate:NAD+ oxidoreductase (EC 1.1.1.27), encoded by 47715_._171_._peg_._2513 or 47715_._171_._peg_._286 or 47715_._171_._peg_._3323 or 47715_._171_._peg_._927.
- Succinyl-CoA + L-Homoserine -> CoA + O-Succinyl-L-homoserine in the cytosol. Succinyl-CoA:L-homoserine O-succinyltransferase (EC 2.3.1.46), encoded by 47715_._171_._peg_._667.